One subsystem of AGORA 1.03 Weissella paramesenteroides ATCC 33313, a genome-scale metabolic model of Weissella paramesenteroides ATCC 33313: 99 reactions and 17 genes.

- 3-Hydroxypropanal + H+ + NADH ⇌ Propane-1,3-diol + NAD+ in the cytosol. 1,3-propanediol dehydrogenase, reversible, encoded by 585506.3.peg.74.
- 14-methyl-hexa-decanoyl-ACP + CoA ⇌ acyl carrier protein + fa12coa,Anteiso-C17:0 CoA Anteisoheptadecanoyl-CoA in the cytosol. 14-methyl-hexa-decanoyl-ACP[acyl-carrier-protein] transferase, encoded by 585506.3.peg.354.
- 2-methylbutanoyl-CoA(4-) + acyl carrier protein ⇌ 2-methylbutanoyl-ACP,2-methylbutyryl-ACP + CoA in the cytosol. 2-methylbutanoyl-CoA[acyl-carrier-protein] transferase, encoded by 585506.3.peg.354.
- 12-methyl-tetra-decanoyl-ACP + CoA ⇌ acyl carrier protein + fa4coa,Anteiso-C15:0 CoA Anteisopentadecanoyl-CoA in the cytosol. 12-methyl-tetra-decanoyl-ACP[acyl-carrier-protein] transferase, encoded by 585506.3.peg.354.
- acyl carrier protein + isobutyryl-CoA(4-) ⇌ 2-methylpropionyl-ACP,isobutyryl-ACP + CoA in the cytosol. 2-methylpropionyl-CoA[acyl-carrier-protein] transferase, encoded by 585506.3.peg.354.
- 14-methyl-pentadecanoyl-ACP + CoA ⇌ acyl carrier protein + fa6coa,Iso-C16:0 CoA Isohexadecanoyl-CoA in the cytosol. 14-methyl-pentadecanoyl-ACP[acyl-carrier-protein] transferase, encoded by 585506.3.peg.354.
- 15-methyl-hexa-decanoyl-ACP + CoA ⇌ acyl carrier protein + fa11coa, Iso-C17:0 CoA Isoheptadecanoyl-CoA in the cytosol. 15-methyl-hexa-decanoyl-ACP[acyl-carrier-protein] transferase, encoded by 585506.3.peg.354.
- 13-methyl-tetra-decanoyl-ACP + CoA ⇌ acyl carrier protein + fa3coa,Iso-C15:0 CoA Isopentadecanoyl-CoA in the cytosol. 13-methyl-tetra-decanoyl-ACP[acyl-carrier-protein] transferase, encoded by 585506.3.peg.354.
- 12-methyl-tridecanoyl-ACP + CoA ⇌ acyl carrier protein + fa1coa,Iso-C14:0 CoA Isotetradecanoyl-CoA in the cytosol. 12-methyl-tridecanoyl-ACP[acyl-carrier-protein] transferase, encoded by 585506.3.peg.354.
- acyl carrier protein + Isovaleryl-CoA ⇌ 3-methylbutanoyl-ACP,isovaleryl-ACP + CoA in the cytosol. 3-methylbutanoyl-CoA[acyl-carrier-protein] transferase, encoded by 585506.3.peg.354.
- CoA + Palmitoyl-ACP (n-C16:0ACP) ⇌ acyl carrier protein + Palmitoyl-CoA (n-C16:0CoA) in the cytosol. hexadecanoyl-ACP[acyl-carrier-protein] transferase, encoded by 585506.3.peg.354.
- CoA + Octadecanoyl-ACP (n-C18:0ACP) ⇌ acyl carrier protein + Stearoyl-CoA (n-C18:0CoA) in the cytosol. stearyl-ACP[acyl-carrier-protein] transferase, encoded by 585506.3.peg.354.
- CoA + Myristoyl-ACP (n-C14:0ACP) ⇌ acyl carrier protein + Tetradecanoyl-CoA (n-C14:0CoA) in the cytosol. tetradecanoyl-ACP[acyl-carrier-protein] transferase, encoded by 585506.3.peg.354.
- 1-tetradecanoyl-sn-glycerol 3-phosphate + Tetradecanoyl-CoA (n-C14:0CoA) → CoA + 1,2-ditetradecanoyl-sn-glycerol 3-phosphate in the cytosol. myristoyl-1-acylglycerol-3-phosphate O-acyltransferase, encoded by 585506.3.peg.192.
- CTP + H+ + 1,2-ditetradecanoyl-sn-glycerol 3-phosphate → CDP-1,2-ditetradecanoylglycerol + Diphosphate in the cytosol. CDP-diacylglycerol synthetase (n-C14:0) (EC 2.7.7.41), encoded by 585506.3.peg.1367.
- CDP-1,2-ditetradecanoylglycerol + Glycerol 3-phosphate → CMP + H+ + Phosphatidylglycerophosphate (ditetradecanoyl, n-C14:0) in the cytosol. Phosphatidylglycerol synthase (n-C14:0), encoded by 585506.3.peg.271.
- 1-octadecanoyl-sn-glycerol 3-phosphate + Stearoyl-CoA (n-C18:0CoA) → CoA + 1,2-dioctadecanoyl-sn-glycerol 3-phosphate in the cytosol. stearoyl-1-acylglycerol-3-phosphate O-acyltransferase, encoded by 585506.3.peg.192.
- CTP + H+ + 1,2-dioctadecanoyl-sn-glycerol 3-phosphate → CDP-1,2-dioctadecanoylglycerol + Diphosphate in the cytosol. CDP-diacylglycerol synthetase (n-C18:0) (EC 2.7.7.41), encoded by 585506.3.peg.1367.
- CDP-1,2-dioctadecanoylglycerol + Glycerol 3-phosphate → CMP + H+ + Phosphatidylglycerophosphate (dioctadecanoyl, n-C18:0) in the cytosol. Phosphatidylglycerol synthase (n-C18:0) (EC 2.7.8.5), encoded by 585506.3.peg.271.
- 1-hexadecanoyl-sn-glycerol 3-phosphate + Palmitoyl-CoA (n-C16:0CoA) → CoA + 1,2-dihexadecanoyl-sn-glycerol 3-phosphate in the cytosol. palmitoyl-1-acylglycerol-3-phosphate O-acyltransferase, encoded by 585506.3.peg.192.
- CTP + H+ + 1,2-dihexadecanoyl-sn-glycerol 3-phosphate → CDP-1,2-dihexadecanoylglycerol + Diphosphate in the cytosol. CDP-diacylglycerol synthetase (n-C16:0) (EC 2.7.7.41), encoded by 585506.3.peg.1367.
- CDP-1,2-dihexadecanoylglycerol + Glycerol 3-phosphate → CMP + H+ + Phosphatidylglycerophosphate (dihexadecanoyl, n-C16:0) in the cytosol. Phosphatidylglycerol synthase (n-C16:0) (EC 2.7.8.5), encoded by 585506.3.peg.271.
- 1-isotetradecanoyl-sn-glycerol 3-phosphate (12-methyl-tridecanoyl, iso-C14) + fa1coa,Iso-C14:0 CoA Isotetradecanoyl-CoA → CoA + H+ + 1,2-diisotetradecanoyl-sn-glycerol 3-phosphate (12-methyl-tridecanoyl, iso-C14) in the cytosol. isotetradecanoyl-1-acylglycerol-3-phosphate O-acyltransferase, encoded by 585506.3.peg.192.
- CTP + H+ + 1,2-diisotetradecanoyl-sn-glycerol 3-phosphate (12-methyl-tridecanoyl, iso-C14) → CDP-1,2-diisotetradecanoylglycerol (12-methyl-tridecanoyl, iso-C14) + Diphosphate in the cytosol. isotetradecanoyl-phosphatidate cytidylyltransferase, encoded by 585506.3.peg.1367.
- CDP-1,2-diisotetradecanoylglycerol (12-methyl-tridecanoyl, iso-C14) + Glycerol 3-phosphate → CMP + H+ + Phosphatidylglycerophosphate (12-methyltridecanoyl, iso-C14) in the cytosol. isotetradecanoyl-CDPdiacylglycerolsn-glycerol-3-phosphate 3-phosphatidyltransferase, encoded by 585506.3.peg.271.
- Glycerol 3-phosphate + H+ + fa1coa,Iso-C14:0 CoA Isotetradecanoyl-CoA → 1-isotetradecanoyl-sn-glycerol 3-phosphate (12-methyl-tridecanoyl, iso-C14) + CoA in the cytosol. isotetradecanoyl-glycerol-3-phosphate O-acyltransferase, encoded by 585506.3.peg.1280 and 585506.3.peg.32.
- 1-isopentadecanoyl-sn-glycerol 3-phosphate (13-methyl-tetradecanoyl, iso-C15) + fa3coa,Iso-C15:0 CoA Isopentadecanoyl-CoA → CoA + H+ + 1,2-diisopentadecanoyl-sn-glycerol 3-phosphate (13-methyl-tetradecanoyl, iso-C15) in the cytosol. isopentadecanoyl-1-acylglycerol-3-phosphate O-acyltransferase, encoded by 585506.3.peg.192.
- CTP + H+ + 1,2-diisopentadecanoyl-sn-glycerol 3-phosphate (13-methyl-tetradecanoyl, iso-C15) → CDP-1,2-diisopentadecanoylglycerol (13-methyl-tetradecanoyl, iso-C15) + Diphosphate in the cytosol. isopentadecanoyl-phosphatidate cytidylyltransferase, encoded by 585506.3.peg.1367.
- CDP-1,2-diisopentadecanoylglycerol (13-methyl-tetradecanoyl, iso-C15) + Glycerol 3-phosphate → CMP + H+ + Phosphatidylglycerophosphate (13-methyltetradecanoyl, iso-C15) in the cytosol. isopentadecanoyl-CDPdiacylglycerolsn-glycerol-3-phosphate 3-phosphatidyltransferase, encoded by 585506.3.peg.271.
- Glycerol 3-phosphate + H+ + fa3coa,Iso-C15:0 CoA Isopentadecanoyl-CoA → 1-isopentadecanoyl-sn-glycerol 3-phosphate (13-methyl-tetradecanoyl, iso-C15) + CoA in the cytosol. isopentadecanoyl-glycerol-3-phosphate O-acyltransferase, encoded by 585506.3.peg.1280 and 585506.3.peg.32.
- 1-isoheptadecanoyl-sn-glycerol 3-phosphate (15-methyl-hexadecanoyl, iso-C17) + fa11coa, Iso-C17:0 CoA Isoheptadecanoyl-CoA → CoA + 1,2-diisoheptadecanoyl-sn-glycerol 3-phosphate (15-methyl-hexadecanoyl, iso-C17) in the cytosol. isoheptadecanoyl-1-acylglycerol-3-phosphate O-acyltransferase, encoded by 585506.3.peg.192.
- CTP + H+ + 1,2-diisoheptadecanoyl-sn-glycerol 3-phosphate (15-methyl-hexadecanoyl, iso-C17) → CDP-1,2-diisoheptadecanoylglycerol (15-methyl-hexadecanoyl, iso-C17) + Diphosphate in the cytosol. isoheptadecanoyl-phosphatidate cytidylyltransferase, encoded by 585506.3.peg.1367.
- CDP-1,2-diisoheptadecanoylglycerol (15-methyl-hexadecanoyl, iso-C17) + Glycerol 3-phosphate → CMP + H+ + Phosphatidylglycerophosphate (15-methyl-hexadecanoyl, iso-C17) in the cytosol. isoheptadecanoyl-CDPdiacylglycerolsn-glycerol-3-phosphate 3-phosphatidyltransferase, encoded by 585506.3.peg.271.
- Glycerol 3-phosphate + fa11coa, Iso-C17:0 CoA Isoheptadecanoyl-CoA → 1-isoheptadecanoyl-sn-glycerol 3-phosphate (15-methyl-hexadecanoyl, iso-C17) + CoA in the cytosol. isoheptadecanoyl-glycerol-3-phosphate O-acyltransferase, encoded by 585506.3.peg.1280 and 585506.3.peg.32.
- 1-isohexadecanoyl-sn-glycerol 3-phosphate (14-methyl-pentadecanoyl, iso-C16) + fa6coa,Iso-C16:0 CoA Isohexadecanoyl-CoA → CoA + H+ + 1,2-diisohexadecanoyl-sn-glycerol 3-phosphate (14-methyl-pentadecanoyl, iso-C16) in the cytosol. isohexadecanoyl-1-acylglycerol-3-phosphate O-acyltransferase, encoded by 585506.3.peg.192.
- CTP + H+ + 1,2-diisohexadecanoyl-sn-glycerol 3-phosphate (14-methyl-pentadecanoyl, iso-C16) → CDP-1,2-diisohexadecanoylglycerol (14-methyl-pentadecanoyl, iso-C16) + Diphosphate in the cytosol. isohexadecanoyl-phosphatidate cytidylyltransferase, encoded by 585506.3.peg.1367.
- CDP-1,2-diisohexadecanoylglycerol (14-methyl-pentadecanoyl, iso-C16) + Glycerol 3-phosphate → CMP + H+ + Phosphatidylglycerophosphate (14-methylpentadecanoyl, iso-C16) in the cytosol. isohexadecanoyl-CDPdiacylglycerolsn-glycerol-3-phosphate 3-phosphatidyltransferase, encoded by 585506.3.peg.271.
- Glycerol 3-phosphate + H+ + fa6coa,Iso-C16:0 CoA Isohexadecanoyl-CoA → 1-isohexadecanoyl-sn-glycerol 3-phosphate (14-methyl-pentadecanoyl, iso-C16) + CoA in the cytosol. isohexadecanoyl-glycerol-3-phosphate O-acyltransferase, encoded by 585506.3.peg.1280 and 585506.3.peg.32.
- 1-anteisopentadecanoyl-sn-glycerol 3-phosphate (12-methyl-tetradecanoyl, anteiso-C15) + fa4coa,Anteiso-C15:0 CoA Anteisopentadecanoyl-CoA → CoA + H+ + 1,2-dianteisopentadecanoyl-sn-glycerol 3-phosphate (12-methyl-tetradecanoyl, anteiso-C15) in the cytosol. anteisopentadecanoyl-1-acylglycerol-3-phosphate O-acyltransferase, encoded by 585506.3.peg.192.
- CTP + H+ + 1,2-dianteisopentadecanoyl-sn-glycerol 3-phosphate (12-methyl-tetradecanoyl, anteiso-C15) → CDP-1,2-dianteisopentadecanoylglycerol (12-methyl-tetradecanoyl, anteiso-C15) + Diphosphate in the cytosol. anteisopentadecanoyl-phosphatidate cytidylyltransferase, encoded by 585506.3.peg.1367.
- CDP-1,2-dianteisopentadecanoylglycerol (12-methyl-tetradecanoyl, anteiso-C15) + Glycerol 3-phosphate → CMP + H+ + Phosphatidylglycerophosphate (12-methyl-tetradecanoyl, anteiso-C15) in the cytosol. anteisopentadecanoyl-CDPdiacylglycerolsn-glycerol-3-phosphate 3-phosphatidyltransferase, encoded by 585506.3.peg.271.
- fa4coa,Anteiso-C15:0 CoA Anteisopentadecanoyl-CoA + Glycerol 3-phosphate + H+ → 1-anteisopentadecanoyl-sn-glycerol 3-phosphate (12-methyl-tetradecanoyl, anteiso-C15) + CoA in the cytosol. anteisopentadecanoyl-glycerol-3-phosphate O-acyltransferase, encoded by 585506.3.peg.1280 and 585506.3.peg.32.
- 1-anteisoheptadecanoyl-sn-glycerol 3-phosphate (14-methyl-hexadecanoyl, anteiso-C17) + fa12coa,Anteiso-C17:0 CoA Anteisoheptadecanoyl-CoA → CoA + 1,2-dianteisoheptadecanoyl-sn-glycerol 3-phosphate (14-methyl-hexadecanoyl, anteiso-C17) in the cytosol. anteisoheptadecanoyl-1-acylglycerol-3-phosphate O-acyltransferase, encoded by 585506.3.peg.192.
- CTP + H+ + 1,2-dianteisoheptadecanoyl-sn-glycerol 3-phosphate (14-methyl-hexadecanoyl, anteiso-C17) → CDP-1,2-dianteisoheptadecanoylglycerol (14-methyl-hexadecanoyl, anteiso-C17) + Diphosphate in the cytosol. anteisoheptadecanoyl-phosphatidate cytidylyltransferase, encoded by 585506.3.peg.1367.
- CDP-1,2-dianteisoheptadecanoylglycerol (14-methyl-hexadecanoyl, anteiso-C17) + Glycerol 3-phosphate → CMP + H+ + Phosphatidylglycerophosphate (14-methyl-hexadecanoyl, anteiso-C17) in the cytosol. anteisoheptadecanoyl-CDPdiacylglycerolsn-glycerol-3-phosphate 3-phosphatidyltransferase, encoded by 585506.3.peg.271.
- fa12coa,Anteiso-C17:0 CoA Anteisoheptadecanoyl-CoA + Glycerol 3-phosphate → 1-anteisoheptadecanoyl-sn-glycerol 3-phosphate (14-methyl-hexadecanoyl, anteiso-C17) + CoA in the cytosol. anteisoheptadecanoyl-glycerol-3-phosphate O-acyltransferase, encoded by 585506.3.peg.1280 and 585506.3.peg.32.
- Acetyl-CoA + H2O + 2,3,4,5-Tetrahydrodipicolinate ⇌ N Acetyl L 2 amino 6 oxopimelate + CoA in the cytosol. apolipoprotein N acyl transferase, encoded by 585506.3.peg.329.
- 2 Phosphatidylglycerol (ditetradecanoyl, n-C14:0) ⇌ cardiolipin (tetratetradecanoyl, n-C14:0) + Glycerol in the cytosol. myristoyl-cardiolipin synthase, encoded by 585506.3.peg.374.
- 2 Phosphatidylglycerol (dihexadecanoyl, n-C16:0) ⇌ cardiolipin (tetrahexadecanoyl, n-C16:0) + Glycerol in the cytosol. palmitoyl-cardiolipin synthase, encoded by 585506.3.peg.374.
- 2 Phosphatidylglycerol (dioctadecanoyl, n-C18:0) ⇌ cardiolipin (tetraoctadecanoyl, n-C18:0) + Glycerol in the cytosol. stearoyl-cardiolipin synthase, encoded by 585506.3.peg.374.
- 2 Phosphatidylglycerol (12-methyl-tetradecanoyl, anteiso-C15) ⇌ cardiolipin (12-methyl-tetradecanoyl, anteiso-C15) + Glycerol in the cytosol. anteisopentadecanoyl-cardiolipin synthase, encoded by 585506.3.peg.374.
- 2 Phosphatidylglycerol (14-methyl-hexadecanoyl, anteiso-C17) ⇌ cardiolipin (14-methyl-hexadecanoyl, anteiso-C17) + Glycerol in the cytosol. anteisoheptadecanoyl-cardiolipin synthase, encoded by 585506.3.peg.374.
- 2 Phosphatidylglycerol (12-methyltridecanoyl, iso-C14) ⇌ cardiolipin (12-methyl-tridecanoyl, iso-C14) + Glycerol in the cytosol. isotetradecanoyl-cardiolipin synthase, encoded by 585506.3.peg.374.
- 2 Phosphatidylglycerol (13-methyltetradecanoyl, iso-C15) ⇌ cardiolipin (13-methyl-tetradecanoyl, iso-C15) + Glycerol in the cytosol. isopentadecanoyl-cardiolipin synthase, encoded by 585506.3.peg.374.
- 2 Phosphatidylglycerol (14-methylpentadecanoyl, iso-C16) ⇌ cardiolipin (14-methyl-pentadecanoyl, iso-C16) + Glycerol in the cytosol. isohexadecanoyl-cardiolipin synthase, encoded by 585506.3.peg.374.
- 2 Phosphatidylglycerol (15-methyl-hexadecanoyl, iso-C17) ⇌ cardiolipin (15-methyl-hexadecanoyl, iso-C17) + Glycerol in the cytosol. isoheptadecanoyl-cardiolipin synthase, encoded by 585506.3.peg.374.
- ATP + Glycerol → ADP + Glycerol 3-phosphate + H+ in the cytosol. Glycerol Kinase (EC 2.7.1.30), encoded by 585506.3.peg.1265 or 585506.3.peg.1492 or 585506.3.peg.1548.
- Dodecanoyl-ACP (n-C12:0ACP) + Glycerol 3-phosphate → 1-acyl-sn-glycerol 3-phosphate(2-) + acyl carrier protein in the cytosol. glycerol-3-phosphate acyltransferase (C12:0) (EC 2.3.1.15), encoded by 585506.3.peg.1280 and 585506.3.peg.32.
- 1-acyl-sn-glycerol 3-phosphate(2-) + Dodecanoyl-ACP (n-C12:0ACP) → acyl carrier protein + 1,2-didodecanoyl-sn-glycerol 3-phosphate in the cytosol. 1-tetradecanoyl-sn-glycerol 3-phosphate O-acyltransferase (n-C12:0) (EC 2.3.1.51), encoded by 585506.3.peg.192.
- CTP + H+ + 1,2-didodecanoyl-sn-glycerol 3-phosphate → CDP-1,2-didodecanoylglycerol + Diphosphate in the cytosol. CDP-diacylglycerol synthetase (n-C12:0) (EC 2.7.7.41), encoded by 585506.3.peg.1367.
- CDP-1,2-didodecanoylglycerol + Glycerol 3-phosphate → CMP + H+ + Phosphatidylglycerophosphate (didodecanoyl, n-C12:0) in the cytosol. Phosphatidylglycerol synthase (n-C12:0) (EC 2.7.8.5), encoded by 585506.3.peg.271.
- Glycerol 3-phosphate + Myristoyl-ACP (n-C14:0ACP) → 1-tetradecanoyl-sn-glycerol 3-phosphate + acyl carrier protein in the cytosol. glycerol-3-phosphate acyltransferase (C14:0) (EC 2.3.1.15), encoded by 585506.3.peg.1280 and 585506.3.peg.32.
- 1-tetradecanoyl-sn-glycerol 3-phosphate + Myristoyl-ACP (n-C14:0ACP) → acyl carrier protein + 1,2-ditetradecanoyl-sn-glycerol 3-phosphate in the cytosol. 1-tetradecanoyl-sn-glycerol 3-phosphate O-acyltransferase (n-C14:0) (EC 2.3.1.51), encoded by 585506.3.peg.192.
- Glycerol 3-phosphate + cis-tetradec-7-enoyl-[acyl-carrier protein] (n-C14:1) → 1-tetradec-7-enoyl-sn-glycerol 3-phosphate + acyl carrier protein in the cytosol. glycerol-3-phosphate acyltransferase (C14:1) (EC 2.3.1.15), encoded by 585506.3.peg.1280 and 585506.3.peg.32.
- 1-tetradec-7-enoyl-sn-glycerol 3-phosphate + cis-tetradec-7-enoyl-[acyl-carrier protein] (n-C14:1) → acyl carrier protein + 1,2-ditetradec-7-enoyl-sn-glycerol 3-phosphate in the cytosol. 1-tetradec-7-enoyl-sn-glycerol 3-phosphate O-acyltransferase (n-C14:1) (EC 2.3.1.51), encoded by 585506.3.peg.192.
- CTP + H+ + 1,2-ditetradec-7-enoyl-sn-glycerol 3-phosphate → CDP-1,2-ditetradec-7-enoylglycerol + Diphosphate in the cytosol. CDP-diacylglycerol synthetase (n-C14:1) (EC 2.7.7.41), encoded by 585506.3.peg.1367.
- CDP-1,2-ditetradec-7-enoylglycerol + Glycerol 3-phosphate → CMP + H+ + Phosphatidylglycerophosphate (ditetradec-7-enoyl, n-C14:1) in the cytosol. Phosphatidylglycerol synthase (n-C14:1), encoded by 585506.3.peg.271.
- Glycerol 3-phosphate + Palmitoyl-ACP (n-C16:0ACP) → 1-hexadecanoyl-sn-glycerol 3-phosphate + acyl carrier protein in the cytosol. glycerol-3-phosphate acyltransferase (C16:0) (EC 2.3.1.15), encoded by 585506.3.peg.1280 and 585506.3.peg.32.
- 1-hexadecanoyl-sn-glycerol 3-phosphate + Palmitoyl-ACP (n-C16:0ACP) → acyl carrier protein + 1,2-dihexadecanoyl-sn-glycerol 3-phosphate in the cytosol. 1-hexadecanoyl-sn-glycerol 3-phosphate O-acyltransferase (n-C16:0) (EC 2.3.1.51), encoded by 585506.3.peg.192.
- Glycerol 3-phosphate + cis-hexadec-9-enoyl-[acyl-carrier protein] (n-C16:1) → 1-hexadec-9-enoyl-sn-glycerol 3-phosphate + acyl carrier protein in the cytosol. glycerol-3-phosphate acyltransferase (C16:1) (EC 2.3.1.15), encoded by 585506.3.peg.1280 and 585506.3.peg.32.
- 1-hexadec-9-enoyl-sn-glycerol 3-phosphate + cis-hexadec-9-enoyl-[acyl-carrier protein] (n-C16:1) → acyl carrier protein + 1,2-dihexadec-9-enoyl-sn-glycerol 3-phosphate in the cytosol. 1-hexadec-7-enoyl-sn-glycerol 3-phosphate O-acyltransferase (n-C16:1) (EC 2.3.1.51), encoded by 585506.3.peg.192.
- CTP + H+ + 1,2-dihexadec-9-enoyl-sn-glycerol 3-phosphate → CDP-1,2-dihexadec-9-enoylglycerol + Diphosphate in the cytosol. CDP-diacylglycerol synthetase (n-C16:1) (EC 2.7.7.41), encoded by 585506.3.peg.1367.
- CDP-1,2-dihexadec-9-enoylglycerol + Glycerol 3-phosphate → CMP + H+ + Phosphatidylglycerophosphate (dihexadec-9-enoyl, n-C16:1) in the cytosol. Phosphatidylglycerol synthase (n-C16:1) (EC 2.7.8.5), encoded by 585506.3.peg.271.
- Glycerol 3-phosphate + Octadecanoyl-ACP (n-C18:0ACP) → 1-octadecanoyl-sn-glycerol 3-phosphate + acyl carrier protein in the cytosol. glycerol-3-phosphate acyltransferase (C18:0) (EC 2.3.1.15), encoded by 585506.3.peg.1280 and 585506.3.peg.32.
- 1-octadecanoyl-sn-glycerol 3-phosphate + Octadecanoyl-ACP (n-C18:0ACP) → acyl carrier protein + 1,2-dioctadecanoyl-sn-glycerol 3-phosphate in the cytosol. 1-octadecanoyl-sn-glycerol 3-phosphate O-acyltransferase (n-C18:0) (EC 2.3.1.51), encoded by 585506.3.peg.192.
- Glycerol 3-phosphate + cis-octadec-11-enoyl-[acyl-carrier protein] (n-C18:1) → 1-octadec-11-enoyl-sn-glycerol 3-phosphate + acyl carrier protein in the cytosol. glycerol-3-phosphate acyltransferase (C18:1) (EC 2.3.1.15), encoded by 585506.3.peg.1280 and 585506.3.peg.32.
- 1-octadec-11-enoyl-sn-glycerol 3-phosphate + cis-octadec-11-enoyl-[acyl-carrier protein] (n-C18:1) → acyl carrier protein + 1,2-dioctadec-11-enoyl-sn-glycerol 3-phosphate in the cytosol. 1-octadec-7-enoyl-sn-glycerol 3-phosphate O-acyltransferase (n-C18:1) (EC 2.3.1.51), encoded by 585506.3.peg.192.
- CTP + H+ + 1,2-dioctadec-11-enoyl-sn-glycerol 3-phosphate → CDP-1,2-dioctadec-11-enoylglycerol + Diphosphate in the cytosol. CDP-diacylglycerol synthetase (n-C18:1) (EC 2.7.7.41), encoded by 585506.3.peg.1367.
- CDP-1,2-dioctadec-11-enoylglycerol + Glycerol 3-phosphate → CMP + H+ + Phosphatidylglycerophosphate (dioctadec-11-enoyl, n-C18:1) in the cytosol. Phosphatidylglycerol synthase (n-C18:1) (EC 2.7.8.5), encoded by 585506.3.peg.271.
- CTP + Glycerol 3-phosphate + H+ → CDPglycerol + Diphosphate in the cytosol. glycerol-3-phosphate cytidylyltransferase (EC 2.7.7.39), encoded by 585506.3.peg.245.
- Glycerol 3-phosphate + NAD+ ⇌ Dihydroxyacetone phosphate + H+ + NADH in the cytosol. Glycerol-3-Phosphate Dehydrogenase (NAD) (EC 1.1.1.8, 1.1.1.94), encoded by 585506.3.peg.1642.
- Glycerol 3-phosphate + NADP+ ⇌ Dihydroxyacetone phosphate + H+ + NADPH in the cytosol. glycerol-3-phosphate dehydrogenase (NADP) (EC 1.1.1.94), encoded by 585506.3.peg.1642.
- Glycerol 3-phosphate + O2 → Dihydroxyacetone phosphate + Hydrogen peroxide in the cytosol. glycerol 3 phosphate oxidase (EC 1.1.3.21), encoded by 585506.3.peg.1547.
- 1,2-Diacyl-sn-glycerol (didodecanoyl, n-C12:0) + ATP → ADP + H+ + 1,2-didodecanoyl-sn-glycerol 3-phosphate in the cytosol. diacylglycerol kinase (n-C12:0), encoded by 585506.3.peg.1178.
- 1,2-Diacyl-sn-glycerol (ditetradecanoyl, n-C14:0) + ATP → ADP + H+ + 1,2-ditetradecanoyl-sn-glycerol 3-phosphate in the cytosol. diacylglycerol kinase (n-C14:0), encoded by 585506.3.peg.1178.
- 1,2-Diacyl-sn-glycerol (ditetradec-7-enoyl, n-C14:1) + ATP → ADP + H+ + 1,2-ditetradec-7-enoyl-sn-glycerol 3-phosphate in the cytosol. diacylglycerol kinase (n-C14:1), encoded by 585506.3.peg.1178.
- 1,2-Diacyl-sn-glycerol (dihexadecanoyl, n-C16:0) + ATP → ADP + H+ + 1,2-dihexadecanoyl-sn-glycerol 3-phosphate in the cytosol. diacylglycerol kinase (n-C16:0) (EC 2.7.1.107), encoded by 585506.3.peg.1178.
- 1,2-Diacyl-sn-glycerol (dihexadec-9-enoyl, n-C16:1) + ATP → ADP + H+ + 1,2-dihexadec-9-enoyl-sn-glycerol 3-phosphate in the cytosol. diacylglycerol kinase (n-C16:1), encoded by 585506.3.peg.1178.
- 1,2-Diacyl-sn-glycerol (dioctadecanoyl, n-C18:0) + ATP → ADP + H+ + 1,2-dioctadecanoyl-sn-glycerol 3-phosphate in the cytosol. diacylglycerol kinase (n-C18:0), encoded by 585506.3.peg.1178.
- 1,2-Diacyl-sn-glycerol (dioctadec-11-enoyl, n-C18:1) + ATP → ADP + H+ + 1,2-dioctadec-11-enoyl-sn-glycerol 3-phosphate in the cytosol. diacylglycerol kinase (n-C18:1), encoded by 585506.3.peg.1178.
- sn-Glycero-3-phosphocholine + H2O → Choline + Glycerol 3-phosphate + H+ in the cytosol. Glycerophosphodiester Phosphodiesterase (Glycerophosphocholine) (EC 3.1.4.2, 3.1.4.46), encoded by 585506.3.peg.658.
- sn-Glycero-3-phosphoethanolamine + H2O → Ethanolamine + Glycerol 3-phosphate + H+ in the cytosol. Glycerophosphodiester phosphodiesterase (Glycerophosphoethanolamine) (EC 3.1.4.2, 3.1.4.46), encoded by 585506.3.peg.658.
- Glycerophosphoglycerol + H2O → Glycerol 3-phosphate + Glycerol + H+ in the cytosol. Glycerophosphodiester phosphodiesterase (Glycerophosphoglycerol) (EC 3.1.4.46), encoded by 585506.3.peg.658.
- 1,2-Dianteisoheptadecanoyl-sn-glycerol + ATP → ADP + H+ + 1,2-dianteisoheptadecanoyl-sn-glycerol 3-phosphate (14-methyl-hexadecanoyl, anteiso-C17) in the cytosol. anteisoheptadecanoyl-Diacylglycerol kinase, encoded by 585506.3.peg.1178.
- 1,2-Dianteisopentadecanoyl-sn-glycerol + ATP → ADP + H+ + 1,2-dianteisopentadecanoyl-sn-glycerol 3-phosphate (12-methyl-tetradecanoyl, anteiso-C15) in the cytosol. anteisopentadecanoyl-Diacylglycerol kinase, encoded by 585506.3.peg.1178.
- 1,2-Diisoheptadecanoyl-sn-glycerol + ATP → ADP + H+ + 1,2-diisoheptadecanoyl-sn-glycerol 3-phosphate (15-methyl-hexadecanoyl, iso-C17) in the cytosol. isoheptadecanoyl-Diacylglycerol kinase, encoded by 585506.3.peg.1178.
- 1,2-Diisohexadecanoyl-sn-glycerol + ATP → ADP + H+ + 1,2-diisohexadecanoyl-sn-glycerol 3-phosphate (14-methyl-pentadecanoyl, iso-C16) in the cytosol. isohexadecanoyl-Diacylglycerol kinase, encoded by 585506.3.peg.1178.
- 1,2-Diisopentadecanoyl-sn-glycerol + ATP → ADP + H+ + 1,2-diisopentadecanoyl-sn-glycerol 3-phosphate (13-methyl-tetradecanoyl, iso-C15) in the cytosol. isopentadecanoyl-Diacylglycerol kinase, encoded by 585506.3.peg.1178.
- 1,2-Diisotetradecanoyl-sn-glycerol + ATP → ADP + H+ + 1,2-diisotetradecanoyl-sn-glycerol 3-phosphate (12-methyl-tridecanoyl, iso-C14) in the cytosol. isotetradecanoyl-Diacylglycerol kinase, encoded by 585506.3.peg.1178.

Subsystem: Glycerophospholipid metabolism